One subsystem of Veillonella_4 (cgj-tang/MAMBO_MCMC_run), a genome-scale metabolic model of an organism or community that the file does not name: 3 reactions and 4 genes.
The model file names no subsystems; reactions are grouped by the subsystem or pathway that their identifiers have in BiGG, VMH, KEGG or MetaCyc, so a group may be only a fragment of its pathway.

1. membrane alanyl aminopeptidase, EC 3.4.11.1, 3.4.11.2, 3.4.11.23
   H2O + Cys-Gly <=> Glycine + L-Cysteine  (cytosol_0)
   Genes: (kb|g.1737.peg.1458) or (kb|g.1737.peg.1653) or (kb|g.1737.peg.484)

2. glutathione hydralase (periplasmic), EC 2.3.2.2, 3.4.19.13
   L-Glutamate + Cys-Gly => H2O + GSH  (cytosol_0)
   Genes: unknown gene

3. Glutathione:hydrogen-peroxide oxidoreductase, EC 1.11.1.9
   H2O2 + 2 GSH => 2 H2O + Oxidized glutathione  (cytosol_0)
   Genes: kb|g.1737.peg.285

Genes: kb|g.1737.peg.1458, kb|g.1737.peg.1653, kb|g.1737.peg.484, kb|g.1737.peg.285

Subsystem: Glutathione metabolism